Lactobacillus delbrueckii subsp. bulgaricus strain LBB.B5 (Tjmoutinho/Lactobacillus): Valine, leucine and isoleucine degradation
Organism: Lactobacillus delbrueckii subsp. bulgaricus
4 reactions and 2 genes.
The model file names no subsystems; reactions are grouped by the subsystem or pathway that their identifiers have in BiGG, VMH, KEGG or MetaCyc, so a group may be only a fragment of its pathway.

1. L-Isoleucine:2-oxoglutarate aminotransferase, EC 2.6.1.42
   2-Oxoglutarate + L-Isoleucine <-> L-Glutamate + 3MOP  (cytosol)
   Genes: 1585_._21_._peg_._1120

2. L-Valine:2-oxoglutarate aminotransferase, EC 2.6.1.42, 2.6.1.6
   2-Oxoglutarate + L-Valine <-> L-Glutamate + 3-Methyl-2-oxobutanoate  (cytosol)
   Genes: 1585_._21_._peg_._1120

3. L-Leucine:2-oxoglutarate aminotransferase, EC 2.6.1.42, 2.6.1.6, 2.6.1.67
   2-Oxoglutarate + L-Leucine <-> L-Glutamate + 4MOP  (cytosol)
   Genes: 1585_._21_._peg_._1120

4. acetyl-CoA:propanoyl-CoA 2-C-acetyltransferase, EC 2.3.1.16, 2.3.1.9
   Acetyl-CoA + Propionyl-CoA <-> CoA + 2-Methylacetoacetyl-CoA  (cytosol)
   Genes: 1585_._21_._peg_._686